# De Novo Triacylglycerol Biosynthesis TG(22:2(13Z,16Z)/18:2(9Z,12Z)/22:4(7Z,10Z,13Z,16Z)) (SMP0025112, PW025987)

Organism: Homo sapiens
Category: Metabolic

## Summary
A triglyceride (TG, triacylglycerol, TAG, or triacylglyceride) is an ester derived from glycerol and three fatty acids. Triglycerides are the main constituents of body fat in humans and other animals, as well as vegetable fat. They are also present in the blood to enable the bidirectional transference of adipose fat and blood glucose from the liver, and are a major component of human skin oils. (Wikipedia) De novo biosynthesis of triglycerides is also known as the phosphatidic acid pathway, and it is mainly associated with the liver and adipose tissue. All membrane-localized enzymes are coloured dark green in the image. First, dihydroxyacetone phosphate (or glycerone phosphate) from glycolysis is used by the cytosolic enzyme glycerol-3-phosphate dehydrogenase [NAD(+)] to synthesize sn-glycerol 3-phosphate. Second, the mitochondrial outer membrane enzyme glycerol-3-phosphate acyltransferase esterifies an acyl-group to the sn-1 position of sn-glycerol 3-phosphate to form 1-acyl-sn-glycerol 3-phosphate (lysophosphatidic acid or LPA). The next three steps are localized to the endoplasmic reticulum membrane. The enzyme 1-acyl-sn-glycerol-3-phosphate acyltransferase converts LPA into phosphatidic acid (1,2-diacyl-sn-glycerol 3-phosphate) by esterifying an acyl-group to the sn-2 position of the glycerol backbone. Next, magnesium-dependent phosphatidate phosphatase catalyzes the conversion of phosphatidic acid into diacylglycerol. Last, the enzyme diacylglycerol O-acyltransferase synthesizes triacylglycerol from diacylglycerol and a fatty acyl-CoA.

## Reactions
1. NADH + Dihydroxyacetone phosphate + Hydrogen Ion => NAD + Glycerol 3-phosphate; catalyst: Glycerol-3-phosphate dehydrogenase [NAD(+)], cytoplasmic (GPD1)
2. Docosadienoyl-CoA + Glycerol 3-phosphate => Coenzyme A + LPA(22:2(13Z,16Z)/0:0); catalyst: Glycerol-3-phosphate acyltransferase 1, mitochondrial (GPAM)
3. Linoleoyl-CoA + LPA(22:2(13Z,16Z)/0:0) => Coenzyme A + PA(22:2(13Z,16Z)/18:2(9Z,12Z)); catalyst: 1-acyl-sn-glycerol-3-phosphate acyltransferase alpha (AGPAT1)
4. Water + PA(22:2(13Z,16Z)/18:2(9Z,12Z)) => DG(22:2(13Z,16Z)/18:2(9Z,12Z)/0:0) + Phosphate; catalyst: Phosphatidate phosphatase LPIN1 (LPIN1)
5. DG(22:2(13Z,16Z)/18:2(9Z,12Z)/0:0) + Adrenoyl-CoA => Coenzyme A + TG(22:2(13Z,16Z)/18:2(9Z,12Z)/22:4(7Z,10Z,13Z,16Z)); catalyst: Diacylglycerol O-acyltransferase 1 (DGAT1)

## Linked pathways
Glycolysis via Dihydroxyacetone phosphate

## Proteins
Glycerol-3-phosphate acyltransferase 1, mitochondrial (GPAM, Q9HCL2); Glycerol-3-phosphate dehydrogenase [NAD(+)], cytoplasmic (GPD1, P21695); 1-acyl-sn-glycerol-3-phosphate acyltransferase alpha (AGPAT1, Q99943); Diacylglycerol O-acyltransferase 1 (DGAT1, O75907); Phosphatidate phosphatase LPIN1 (LPIN1, Q14693)

## Metabolites
Adrenoyl-CoA; Coenzyme A; DG(22:2(13Z,16Z)/18:2(9Z,12Z)/0:0); Dihydroxyacetone phosphate; Docosadienoyl-CoA; Glycerol 3-phosphate; Hydrogen Ion; LPA(22:2(13Z,16Z)/0:0); Linoleoyl-CoA; NAD; NADH; PA(22:2(13Z,16Z)/18:2(9Z,12Z)); Phosphate; TG(22:2(13Z,16Z)/18:2(9Z,12Z)/22:4(7Z,10Z,13Z,16Z)); Water

## References
PMID 18238778, PMID 21873652, PMID 16214399, PMID 8944226, PMID 24549054, PMID 7772607, PMID 14702039, PMID 17974005